BiGGr 562_58369: Transport, Outer Membrane Porin (part 2 of 2)
Organism: Escherichia coli (genome 562.58369)
275 reactions and 8 genes.
The model file names no subsystems; reactions are grouped by the subsystem or pathway that their identifiers have in BiGG, VMH, KEGG or MetaCyc, so a group may be only a fragment of its pathway.

- L-methionine [extracellular space] <-> L-methionine [periplasm]. L-methionine transport via diffusion (extracellular to periplasm), encoded by BOGFCJGL_04433 or BOGFCJGL_03193 or BOGFCJGL_02571 or BOGFCJGL_01676.
- D-mannitol [extracellular space] <-> D-mannitol [periplasm]. mannitol transport via diffusion (extracellular to periplasm), encoded by BOGFCJGL_02571 or BOGFCJGL_01676 or BOGFCJGL_04433 or BOGFCJGL_03193.
- D-glucopyranose 6-phosphate(2-) [extracellular space] <-> D-glucopyranose 6-phosphate(2-) [periplasm]. glucose 6-phosphate transport via diffusion (extracellular to periplasm), encoded by BOGFCJGL_04433 or BOGFCJGL_03193 or BOGFCJGL_02571 or BOGFCJGL_01676.
- sodium(1+) [extracellular space] <-> sodium(1+) [periplasm]. sodium transport via diffusion (extracellular to periplasm), encoded by BOGFCJGL_04433 or BOGFCJGL_03193 or BOGFCJGL_02571 or BOGFCJGL_01676.
- molybdate [extracellular space] <-> molybdate [periplasm]. molybdate transport via diffusion (extracellular to periplasm), encoded by BOGFCJGL_04433 or BOGFCJGL_03193 or BOGFCJGL_02571 or BOGFCJGL_01676.
- nickel(2+) [extracellular space] <-> nickel(2+) [periplasm]. nickel transport via diffusion (extracellular to periplasm), encoded by BOGFCJGL_04433 or BOGFCJGL_03193 or BOGFCJGL_02571 or BOGFCJGL_01676.
- nicotinate [extracellular space] <-> nicotinate [periplasm]. Nicotinic acid transport via diffusion (extracellular to periplasm), encoded by BOGFCJGL_04433 or BOGFCJGL_03193 or BOGFCJGL_02571 or BOGFCJGL_01676.
- ammonium [extracellular space] <-> ammonium [periplasm]. ammonia transport via diffusion (extracellular to periplasm), encoded by BOGFCJGL_02571 or BOGFCJGL_01676 or BOGFCJGL_04433 or BOGFCJGL_03193.
- hydrogen peroxide [extracellular space] <-> hydrogen peroxide [periplasm]. hydrogen peroxide transport via diffusion (external), encoded by BOGFCJGL_04433 or BOGFCJGL_03193 or BOGFCJGL_02571 or BOGFCJGL_01676.
- adenine [extracellular space] <-> adenine [periplasm]. adenine transport via diffusion (extracellular to periplasm), encoded by BOGFCJGL_04433 or BOGFCJGL_03193 or BOGFCJGL_02571 or BOGFCJGL_01676.
- arsenite(3-) [extracellular space] <-> arsenite(3-) [periplasm]. arsenite transport via diffusion (extracellular to periplasm), encoded by BOGFCJGL_04433 or BOGFCJGL_03193 or BOGFCJGL_02571 or BOGFCJGL_01676.
- agmatinium(2+) [extracellular space] <-> agmatinium(2+) [periplasm]. agmatine transport via diffusion (extracellular to periplasm), encoded by BOGFCJGL_04433 or BOGFCJGL_03193 or BOGFCJGL_02571 or BOGFCJGL_01676.
- L-alanine [extracellular space] <-> L-alanine [periplasm]. L-alanine transport via diffusion (extracellular to periplasm), encoded by BOGFCJGL_04433 or BOGFCJGL_02571 or BOGFCJGL_01676 or BOGFCJGL_03193.
- beta-alanine [extracellular space] <-> beta-alanine [periplasm]. beta-alanine transport via diffusion (extracellular to periplasm), encoded by BOGFCJGL_04433 or BOGFCJGL_03193 or BOGFCJGL_02571 or BOGFCJGL_01676.
- D-alanine [extracellular space] <-> D-alanine [periplasm]. D-Alanine transport via diffusion (extracellular to periplasm), encoded by BOGFCJGL_04433 or BOGFCJGL_03193 or BOGFCJGL_02571 or BOGFCJGL_01676.
- 2-(alpha-D-mannosyl)-D-glycerate [extracellular space] <-> 2-(alpha-D-mannosyl)-D-glycerate [periplasm]. 2-O-alpha-mannosyl-D-glycerate transport via diffusion (extracellular to periplasm), encoded by BOGFCJGL_04433 or BOGFCJGL_03193 or BOGFCJGL_02571 or BOGFCJGL_01676.
- adenosine 5'-monophosphate(2-) [extracellular space] <-> adenosine 5'-monophosphate(2-) [periplasm]. AMP transport via diffusion (extracellular to periplasm), encoded by BOGFCJGL_01676 or BOGFCJGL_04433 or BOGFCJGL_03193 or BOGFCJGL_02571.
- D-fructofuranuronate [extracellular space] <-> D-fructofuranuronate [periplasm]. D-fructuronate transport via diffusion (extracellular), encoded by BOGFCJGL_04433 or BOGFCJGL_03193 or BOGFCJGL_02571 or BOGFCJGL_01676.
- aldehydo-L-arabinose [extracellular space] <-> aldehydo-L-arabinose [periplasm]. L-arabinose transport via diffusion (extracellular to periplasm), encoded by BOGFCJGL_04433 or BOGFCJGL_03193 or BOGFCJGL_02571 or BOGFCJGL_01676.
- L-argininium(1+) [extracellular space] <-> L-argininium(1+) [periplasm]. L-arginine transport via diffusion (extracellular to periplasm), encoded by BOGFCJGL_04433 or BOGFCJGL_03193 or BOGFCJGL_02571 or BOGFCJGL_01676.
- L-ascorbic acid [extracellular space] <-> L-ascorbic acid [periplasm]. L-ascorbate transport via diffusion (extracellular to periplasm), encoded by BOGFCJGL_04433 or BOGFCJGL_03193 or BOGFCJGL_02571 or BOGFCJGL_01676.
- D-glycerate [extracellular space] <-> D-glycerate [periplasm]. D-glycerate transport via diffusion (extracellular to periplasm), encoded by BOGFCJGL_04433 or BOGFCJGL_03193 or BOGFCJGL_02571 or BOGFCJGL_01676.
- butyrate [extracellular space] <-> butyrate [periplasm]. Butyrate transport via diffusion (extracellular to periplasm), encoded by BOGFCJGL_04433 or BOGFCJGL_03193 or BOGFCJGL_02571 or BOGFCJGL_01676.
- choline [extracellular space] <-> choline [periplasm]. choline transport via diffusion (extracellular to periplasm), encoded by BOGFCJGL_04433 or BOGFCJGL_03193 or BOGFCJGL_02571 or BOGFCJGL_01676.
- S-methyl-L-methionine [extracellular space] <-> S-methyl-L-methionine [periplasm]. S-methyl-L-methionine transport via diffusion (extracellular to periplasm), encoded by BOGFCJGL_04433 or BOGFCJGL_03193 or BOGFCJGL_02571 or BOGFCJGL_01676.
- iron(3+) [extracellular space] <-> iron(3+) [periplasm]. iron (III) transport via diffusion (extracellular to periplasm), encoded by BOGFCJGL_04433 or BOGFCJGL_03193 or BOGFCJGL_02571 or BOGFCJGL_01676.
- magnesium(2+) [extracellular space] <-> magnesium(2+) [periplasm]. magnesium (Mg+2) transport via diffusion (extracellular to periplasm), encoded by BOGFCJGL_04433 or BOGFCJGL_03193 or BOGFCJGL_02571 or BOGFCJGL_01676.
- zinc(2+) [extracellular space] <-> zinc(2+) [periplasm]. zinc (Zn+2) transport via diffusion (extracellular to periplasm), encoded by BOGFCJGL_04433 or BOGFCJGL_03193 or BOGFCJGL_02571 or BOGFCJGL_01676.
- cadmium(2+) [extracellular space] <-> cadmium(2+) [periplasm]. cadmium (Cd+2) transport via diffusion (extracellular to periplasm), encoded by BOGFCJGL_04433 or BOGFCJGL_03193 or BOGFCJGL_02571 or BOGFCJGL_01676.
- CO2 [extracellular space] <-> CO2 [periplasm]. CO2 transport via diffusion (extracellular to periplasm), encoded by BOGFCJGL_04433 or BOGFCJGL_03193 or BOGFCJGL_02571 or BOGFCJGL_01676.
- (R)-carnitine [extracellular space] <-> (R)-carnitine [periplasm]. L-carnitine transport via diffusion (extracellular to periplasm), encoded by BOGFCJGL_04433 or BOGFCJGL_03193 or BOGFCJGL_02571 or BOGFCJGL_01676.
- cobalt(2+) [extracellular space] <-> cobalt(2+) [periplasm]. cobalt (Co+2) transport via diffusion (extracellular to periplasm), encoded by BOGFCJGL_04433 or BOGFCJGL_03193 or BOGFCJGL_02571 or BOGFCJGL_01676.
- 2'-deoxyinosine [extracellular space] <-> 2'-deoxyinosine [periplasm]. deoxyinosine transport via diffusion (extracellular to periplasm), encoded by BOGFCJGL_04433 or BOGFCJGL_03193 or BOGFCJGL_02571 or BOGFCJGL_01676.
- 2'-deoxyinosine 5'-phosphate(2-) [extracellular space] <-> 2'-deoxyinosine 5'-phosphate(2-) [periplasm]. dIMP transport via diffusion (extracellular to periplasm), encoded by BOGFCJGL_04433 or BOGFCJGL_03193 or BOGFCJGL_02571 or BOGFCJGL_01676.
- dimethyl sulfide [extracellular space] <-> dimethyl sulfide [periplasm]. Dimethyl sulfide transport via diffusion (extracellular to periplasm), encoded by BOGFCJGL_04433 or BOGFCJGL_03193 or BOGFCJGL_02571 or BOGFCJGL_01676.
- cytosine [extracellular space] <-> cytosine [periplasm]. cytosine transport via diffusion (extracellular to periplasm), encoded by BOGFCJGL_04433 or BOGFCJGL_03193 or BOGFCJGL_02571 or BOGFCJGL_01676.
- cyanate [extracellular space] <-> cyanate [periplasm]. Cyanate transport via diffusion (extracellular to periplasm), encoded by BOGFCJGL_01676 or BOGFCJGL_04433 or BOGFCJGL_03193 or BOGFCJGL_02571.
- mercury(2+) [extracellular space] <-> mercury(2+) [periplasm]. mercury (Hg+2) transport via diffusion (extracellular to periplasm), encoded by BOGFCJGL_04433 or BOGFCJGL_03193 or BOGFCJGL_02571 or BOGFCJGL_01676.
- xanthosine [extracellular space] <-> xanthosine [periplasm]. xanthosine transport via diffusion (extracellular to periplasm), encoded by BOGFCJGL_04433 or BOGFCJGL_03193 or BOGFCJGL_02571 or BOGFCJGL_01676.
- L-cysteine zwitterion [extracellular space] <-> L-cysteine zwitterion [periplasm]. L-cysteine transport via diffusion (extracellular to periplasm), encoded by BOGFCJGL_04433 or BOGFCJGL_03193 or BOGFCJGL_02571 or BOGFCJGL_01676.
- cytidine [extracellular space] <-> cytidine [periplasm]. cytidine transport via diffusion (extracellular to periplasm), encoded by BOGFCJGL_04433 or BOGFCJGL_03193 or BOGFCJGL_02571 or BOGFCJGL_01676.
- L-alanine-D-glutamate-meso-2,6-diaminoheptanedioate-D-alanine [extracellular space] <-> L-alanine-D-glutamate-meso-2,6-diaminoheptanedioate-D-alanine [periplasm]. LalaDgluMdapDala (pentapeptide) transport via diffusion (extracellular to periplasm), encoded by BOGFCJGL_04433 or BOGFCJGL_03193 or BOGFCJGL_02571 or BOGFCJGL_01676.
- dihydroxyacetone [extracellular space] <-> dihydroxyacetone [periplasm]. Dihydroxyacetone transport via diffusion (extracellular to periplasm), encoded by BOGFCJGL_04433 or BOGFCJGL_03193 or BOGFCJGL_02571 or BOGFCJGL_01676.
- ethanol [extracellular space] <-> ethanol [periplasm]. ethanol transport via diffusion (extracellular to periplasm), encoded by BOGFCJGL_04433 or BOGFCJGL_03193 or BOGFCJGL_02571 or BOGFCJGL_01676.
- decanoate [extracellular space] <-> decanoate [periplasm]. Decanoate transport via diffusion (extracellular to periplasm), encoded by BOGFCJGL_04433 or BOGFCJGL_03193 or BOGFCJGL_02571 or BOGFCJGL_01676.
- acetoacetate [extracellular space] <-> acetoacetate [periplasm]. acetoacetate transport via diffusion (extracellular to periplasm), encoded by BOGFCJGL_04433 or BOGFCJGL_03193 or BOGFCJGL_02571 or BOGFCJGL_01676.
- 2'-deoxyguanosine [extracellular space] <-> 2'-deoxyguanosine [periplasm]. deoxyguanosine transport via diffusion (extracellular to periplasm), encoded by BOGFCJGL_04433 or BOGFCJGL_03193 or BOGFCJGL_02571 or BOGFCJGL_01676.
- hydrogen sulfide [extracellular space] <-> hydrogen sulfide [periplasm]. h2s transport via diffusion (extracellular to periplasm), encoded by BOGFCJGL_02571 or BOGFCJGL_01676 or BOGFCJGL_04433 or BOGFCJGL_03193.
- tyraminium [extracellular space] <-> tyraminium [periplasm]. tyramine transport via diffusion (extracellular to periplasm), encoded by BOGFCJGL_04433 or BOGFCJGL_03193 or BOGFCJGL_02571 or BOGFCJGL_01676.
- cytidine 5'-monophosphate(2-) [extracellular space] <-> cytidine 5'-monophosphate(2-) [periplasm]. CMP transport via diffusion (extracellular to periplasm), encoded by BOGFCJGL_04433 or BOGFCJGL_03193 or BOGFCJGL_02571 or BOGFCJGL_01676.
- dUMP(2-) [extracellular space] <-> dUMP(2-) [periplasm]. dUMP transport via diffusion (extracellular to periplasm), encoded by BOGFCJGL_04433 or BOGFCJGL_03193 or BOGFCJGL_02571 or BOGFCJGL_01676.
- 5'-xanthylate(2-) [extracellular space] <-> 5'-xanthylate(2-) [periplasm]. XMP transport via diffusion (extracellular to periplasm), encoded by BOGFCJGL_04433 or BOGFCJGL_03193 or BOGFCJGL_02571 or BOGFCJGL_01676.
- L-alanine-D-glutamate-meso-2,6-diaminoheptanedioate [extracellular space] <-> L-alanine-D-glutamate-meso-2,6-diaminoheptanedioate [periplasm]. LalaDgluMdap (tripeptide) transport via diffusion (extracellular to periplasm), encoded by BOGFCJGL_04433 or BOGFCJGL_03193 or BOGFCJGL_02571 or BOGFCJGL_01676.
- N-Acetyl-D-glucosamine(anhydrous)N-Acetylmuramic acid [extracellular space] <-> N-Acetyl-D-glucosamine(anhydrous)N-Acetylmuramic acid [periplasm]. GlcNAc-anhMurNAc transport via diffusion (extracellular to periplasm), encoded by BOGFCJGL_04433 or BOGFCJGL_03193 or BOGFCJGL_02571 or BOGFCJGL_01676.
- formaldehyde [extracellular space] <-> formaldehyde [periplasm]. formaldehyde transport via diffusion (extracellular to periplasm), encoded by BOGFCJGL_04433 or BOGFCJGL_03193 or BOGFCJGL_02571 or BOGFCJGL_01676.
- copper(2+) [extracellular space] <-> copper(2+) [periplasm]. copper (Cu+2) transport via diffusion (extracellular to periplasm), encoded by BOGFCJGL_02571 or BOGFCJGL_01676 or BOGFCJGL_04433 or BOGFCJGL_03193.
- chloride [extracellular space] <-> chloride [periplasm]. chloride (Cl-1) transport via diffusion (extracellular to periplasm), encoded by BOGFCJGL_04433 or BOGFCJGL_03193 or BOGFCJGL_02571 or BOGFCJGL_01676.
- D-cysteine zwitterion [extracellular space] <-> D-cysteine zwitterion [periplasm]. D-cysteine transport via diffusion (extracellular to periplasm), encoded by BOGFCJGL_04433 or BOGFCJGL_03193 or BOGFCJGL_02571 or BOGFCJGL_01676.
- guanosine 5'-monophosphate(2-) [extracellular space] <-> guanosine 5'-monophosphate(2-) [periplasm]. GMP transport via diffusion (extracellular to periplasm), encoded by BOGFCJGL_01676 or BOGFCJGL_04433 or BOGFCJGL_03193 or BOGFCJGL_02571.
- IMP(2-) [extracellular space] <-> IMP(2-) [periplasm]. IMP transport via diffusion (extracellular to periplasm), encoded by BOGFCJGL_04433 or BOGFCJGL_03193 or BOGFCJGL_02571 or BOGFCJGL_01676.
- 1-(sn-glycero-3-O-phosphonato)-1D-myo-inositol [extracellular space] <-> 1-(sn-glycero-3-O-phosphonato)-1D-myo-inositol [periplasm]. glycero-3-phospho-1-inositol transport via diffusion (extracellular to periplasm), encoded by BOGFCJGL_04433 or BOGFCJGL_03193 or BOGFCJGL_02571 or BOGFCJGL_01676.
- sn-glycero-3-phosphoglycerol(1-) [extracellular space] <-> sn-glycero-3-phosphoglycerol(1-) [periplasm]. glycerophoglycerol transport via diffusion (extracellular to periplasm), encoded by BOGFCJGL_04433 or BOGFCJGL_03193 or BOGFCJGL_02571 or BOGFCJGL_01676.
- glycerophosphatidylethanolamine [extracellular space] <-> glycerophosphatidylethanolamine [periplasm]. glycero-3-phosphoethanolamine transport via diffusion (extracellular to periplasm), encoded by BOGFCJGL_03193 or BOGFCJGL_02571 or BOGFCJGL_01676 or BOGFCJGL_04433.
- choline alfoscerate [extracellular space] <-> choline alfoscerate [periplasm]. glycero-3-phosphocholine transport via diffusion (extracellular to periplasm), encoded by BOGFCJGL_04433 or BOGFCJGL_03193 or BOGFCJGL_02571 or BOGFCJGL_01676.
- uridine 5'-monophosphate(2-) [extracellular space] <-> uridine 5'-monophosphate(2-) [periplasm]. UMP transport via diffusion (extracellular to periplasm), encoded by BOGFCJGL_03193 or BOGFCJGL_02571 or BOGFCJGL_01676 or BOGFCJGL_04433.
- D-glucopyranose 1-phosphate(2-) [extracellular space] <-> D-glucopyranose 1-phosphate(2-) [periplasm]. D-glucose 1-phosphate transport via diffusion, encoded by BOGFCJGL_04433 or BOGFCJGL_03193 or BOGFCJGL_02571 or BOGFCJGL_01676.
- shikimate [extracellular space] <-> shikimate [periplasm]. shikimate transport via diffusion (extracellular to periplasm), encoded by BOGFCJGL_04433 or BOGFCJGL_03193 or BOGFCJGL_02571 or BOGFCJGL_01676.
- manganese(2+) [extracellular space] <-> manganese(2+) [periplasm]. Manganese (Mn+2) transport via diffusion (extracellular to periplasm), encoded by BOGFCJGL_04433 or BOGFCJGL_03193 or BOGFCJGL_02571 or BOGFCJGL_01676.
- alpha-D-galactose 1-phosphate(2-) [extracellular space] <-> alpha-D-galactose 1-phosphate(2-) [periplasm]. D-galactose 1-phosphate transport via diffusion (extracellular to periplasm), encoded by BOGFCJGL_04433 or BOGFCJGL_03193 or BOGFCJGL_02571 or BOGFCJGL_01676.
- superoxide [extracellular space] <-> superoxide [periplasm]. superoxide anion transport via diffusion (extracellular to periplasm), encoded by BOGFCJGL_02571 or BOGFCJGL_01676 or BOGFCJGL_04433 or BOGFCJGL_03193.
- L-homoserine [extracellular space] <-> L-homoserine [periplasm]. L-homoserine transport via diffusion (extracellular to periplasm), encoded by BOGFCJGL_04433 or BOGFCJGL_03193 or BOGFCJGL_02571 or BOGFCJGL_01676.
- sulfur dioxide [extracellular space] <-> sulfur dioxide [periplasm]. SO2 transport via diffusion (extracellular to periplasm), encoded by BOGFCJGL_04433 or BOGFCJGL_03193 or BOGFCJGL_02571 or BOGFCJGL_01676.
- 2'-deoxyadenosine 5'-monophosphate(2-) [extracellular space] <-> 2'-deoxyadenosine 5'-monophosphate(2-) [periplasm]. dAMP transport via diffusion (extracellular to periplasm), encoded by BOGFCJGL_04433 or BOGFCJGL_03193 or BOGFCJGL_02571 or BOGFCJGL_01676.
- 2'-deoxycytosine 5'-monophosphate(2-) [extracellular space] <-> 2'-deoxycytosine 5'-monophosphate(2-) [periplasm]. dCMP transport via diffusion (extracellular to periplasm), encoded by BOGFCJGL_04433 or BOGFCJGL_03193 or BOGFCJGL_02571 or BOGFCJGL_01676.
- 2'-deoxyguanosine 5'-monophosphate(2-) [extracellular space] <-> 2'-deoxyguanosine 5'-monophosphate(2-) [periplasm]. dGMP transport via diffusion (extracellular to periplasm), encoded by BOGFCJGL_04433 or BOGFCJGL_03193 or BOGFCJGL_02571 or BOGFCJGL_01676.
- dTMP(2-) [extracellular space] <-> dTMP(2-) [periplasm]. dTMP transport via diffusion (extracellular to periplasm), encoded by BOGFCJGL_04433 or BOGFCJGL_03193 or BOGFCJGL_02571 or BOGFCJGL_01676.
- O-acetyl-L-serine [extracellular space] <-> O-acetyl-L-serine [periplasm]. O-Acetyl-L-serine transport via diffusion (extracellular to periplasm), encoded by BOGFCJGL_02571 or BOGFCJGL_01676 or BOGFCJGL_04433 or BOGFCJGL_03193.
- D-alanyl-D-alanine zwitterion [extracellular space] <-> D-alanyl-D-alanine zwitterion [periplasm]. D-alanyl-D-alanine (DalaDala) transport via diffusion (extracellular to periplasm), encoded by BOGFCJGL_04433 or BOGFCJGL_03193 or BOGFCJGL_02571 or BOGFCJGL_01676.
- (S)-malate(2-) [extracellular space] <-> (S)-malate(2-) [periplasm]. Malate transport via diffusion (extracellular to periplasm), encoded by BOGFCJGL_04433 or BOGFCJGL_03193 or BOGFCJGL_02571 or BOGFCJGL_01676.
- nitrate [extracellular space] <-> nitrate [periplasm]. nitrate transport via diffusion (extracellular to periplasm), encoded by BOGFCJGL_02571 or BOGFCJGL_04433 or BOGFCJGL_03193 or BOGFCJGL_01676.
- D-ribofuranose [extracellular space] <-> D-ribofuranose [periplasm]. ribose transport via diffusion (extracellular to periplasm), encoded by BOGFCJGL_04433 or BOGFCJGL_03193 or BOGFCJGL_02571 or BOGFCJGL_01676.
- thiamine(1+) [extracellular space] <-> thiamine(1+) [periplasm]. Thiamine transport via diffusion (extracellular to periplasm), encoded by BOGFCJGL_04433 or BOGFCJGL_03193 or BOGFCJGL_02571 or BOGFCJGL_01676.
- L-xylulose [extracellular space] <-> L-xylulose [periplasm]. L-xylulose transport via diffusion (extracellular to periplasm), encoded by BOGFCJGL_04433 or BOGFCJGL_03193 or BOGFCJGL_02571 or BOGFCJGL_01676.
- aldehydo-D-allose [extracellular space] <-> aldehydo-D-allose [periplasm]. Allose transport via diffusion (extracellular to periplasm), encoded by BOGFCJGL_03193 or BOGFCJGL_04433 or BOGFCJGL_02571 or BOGFCJGL_01676.
- 3,4-dihydroxyphenylacetaldehyde [extracellular space] <-> 3,4-dihydroxyphenylacetaldehyde [periplasm]. dihydroxyphenylacetaldehyde transport via diffusion (extracellular to periplasm), encoded by BOGFCJGL_04433 or BOGFCJGL_03193 or BOGFCJGL_02571 or BOGFCJGL_01676.
- L-proline [extracellular space] <-> L-proline [periplasm]. L-proline transport via diffusion (extracellular to periplasm), encoded by BOGFCJGL_02571 or BOGFCJGL_01676 or BOGFCJGL_04433 or BOGFCJGL_03193.
- 2,3-diaminopropionate [extracellular space] <-> 2,3-diaminopropionate [periplasm]. 2,3-diaminopropionate transport via diffusion, encoded by BOGFCJGL_04433 or BOGFCJGL_03193 or BOGFCJGL_02571 or BOGFCJGL_01676.
- guanosine [extracellular space] <-> guanosine [periplasm]. guanosine transport via diffusion (extracellular to periplasm), encoded by BOGFCJGL_04433 or BOGFCJGL_03193 or BOGFCJGL_02571 or BOGFCJGL_01676.
- D-glucitol [extracellular space] <-> D-glucitol [periplasm]. D-sorbitol transport via diffusion (extracellular to periplasm), encoded by BOGFCJGL_04433 or BOGFCJGL_03193 or BOGFCJGL_02571 or BOGFCJGL_01676.
- formate [extracellular space] <-> formate [periplasm]. formate transport via diffusion (extracellular to periplasm), encoded by BOGFCJGL_04433 or BOGFCJGL_03193 or BOGFCJGL_02571 or BOGFCJGL_01676.
- D-glucopyranose [extracellular space] <-> D-glucopyranose [periplasm]. glucose transport via diffusion (extracellular to periplasm), encoded by BOGFCJGL_04433 or BOGFCJGL_03193 or BOGFCJGL_02571 or BOGFCJGL_01676.
- 2-oxoglutarate(2-) [extracellular space] <-> 2-oxoglutarate(2-) [periplasm]. alpha-ketoglutarate transport via diffusion (extracellular to periplasm), encoded by BOGFCJGL_04433 or BOGFCJGL_03193 or BOGFCJGL_02571 or BOGFCJGL_01676.
- 1-(5-hydroxy-2-oxo-2,3-dihydroimidazol-4-yl)urea [extracellular space] <-> 1-(5-hydroxy-2-oxo-2,3-dihydroimidazol-4-yl)urea [periplasm]. allantoin transport via diffusion (extracellular to periplasm), encoded by BOGFCJGL_04433 or BOGFCJGL_03193 or BOGFCJGL_02571 or BOGFCJGL_01676.
- L-asparagine [extracellular space] <-> L-asparagine [periplasm]. L-asparagine transport via diffusion (extracellular to periplasm), encoded by BOGFCJGL_04433 or BOGFCJGL_03193 or BOGFCJGL_02571 or BOGFCJGL_01676.
- propanal [extracellular space] <-> propanal [periplasm]. propanal transport via diffusion (extracellular to periplasm), encoded by BOGFCJGL_04433 or BOGFCJGL_03193 or BOGFCJGL_02571 or BOGFCJGL_01676.
- calcium(2+) [extracellular space] <-> calcium(2+) [periplasm]. calcium (Ca+2) transport via diffusion (extracellular to periplasm) (EC 3.6.3.8), encoded by BOGFCJGL_04433 or BOGFCJGL_03193 or BOGFCJGL_02571 or BOGFCJGL_01676.
- copper(1+) [extracellular space] <-> copper(1+) [periplasm]. copper (Cu+1) transport via diffusion (extracellular to periplasm), encoded by BOGFCJGL_04433 or BOGFCJGL_03193 or BOGFCJGL_02571 or BOGFCJGL_01676.
- (R)-propane-1,2-diol [extracellular space] <-> (R)-propane-1,2-diol [periplasm]. (R)-Propane-1,2-diol transport via diffusion (extracellular to periplasm), encoded by BOGFCJGL_04433 or BOGFCJGL_03193 or BOGFCJGL_02571 or BOGFCJGL_01676.
- L-prolinylglycine zwitterion [extracellular space] <-> L-prolinylglycine zwitterion [periplasm]. L-Prolinylglycine transport via diffusion (extracellular to periplasm), encoded by BOGFCJGL_04433 or BOGFCJGL_03193 or BOGFCJGL_02571 or BOGFCJGL_01676.
- beta-D-fructofuranose 6-phosphate(2-) [extracellular space] <-> beta-D-fructofuranose 6-phosphate(2-) [periplasm]. fructose 6-phosphate transport via diffusion (extracellular to periplasm), encoded by BOGFCJGL_04433 or BOGFCJGL_03193 or BOGFCJGL_02571 or BOGFCJGL_01676.
- alpha-D-glucosamine 6-phosphate(1-) [extracellular space] <-> alpha-D-glucosamine 6-phosphate(1-) [periplasm]. D-glucosamine 6-phosphate transport via diffusion (extracellular to periplasm), encoded by BOGFCJGL_04433 or BOGFCJGL_03193 or BOGFCJGL_02571 or BOGFCJGL_01676.
- L-cysteinylglycine zwitterion [extracellular space] <-> L-cysteinylglycine zwitterion [periplasm]. L-Cysteinylglycine transport via diffusion (extracellular to periplasm), encoded by BOGFCJGL_04433 or BOGFCJGL_03193 or BOGFCJGL_02571 or BOGFCJGL_01676.
- glutathione disulfide(2-) [extracellular space] <-> glutathione disulfide(2-) [periplasm]. glutathione (ox) transport via diffusion (extracellular to periplasm), encoded by BOGFCJGL_04433 or BOGFCJGL_03193 or BOGFCJGL_02571 or BOGFCJGL_01676.
- glutathionate(1-) [extracellular space] <-> glutathionate(1-) [periplasm]. glutathione transport via diffusion (extracellular to periplasm), encoded by BOGFCJGL_04433 or BOGFCJGL_03193 or BOGFCJGL_02571 or BOGFCJGL_01676.
- L-galactonate [extracellular space] <-> L-galactonate [periplasm]. L-galactonate transport via diffusion (extracellular to periplasm), encoded by BOGFCJGL_01676 or BOGFCJGL_02571 or BOGFCJGL_03193 or BOGFCJGL_04433.
- (R)-malate(2-) [extracellular space] <-> (R)-malate(2-) [periplasm]. D-Malate transport via diffusion (extracellular to periplasm), encoded by BOGFCJGL_02571 or BOGFCJGL_01676 or BOGFCJGL_04433 or BOGFCJGL_03193.
- orotate [extracellular space] <-> orotate [periplasm]. Orotate transport via diffusion (extracellular to periplasm), encoded by BOGFCJGL_02571 or BOGFCJGL_03193 or BOGFCJGL_01676 or BOGFCJGL_04433.
- 5-dehydro-D-gluconate [extracellular space] <-> 5-dehydro-D-gluconate [periplasm]. 5-Dehydro-D-gluconate transport via diffusion (extracellular to periplasm), encoded by BOGFCJGL_02571 or BOGFCJGL_04433 or BOGFCJGL_03193 or BOGFCJGL_01676.
- tungstate [extracellular space] <-> tungstate [periplasm]. tungstate transport via diffusion (extracellular to periplasm), encoded by BOGFCJGL_03193 or BOGFCJGL_01676 or BOGFCJGL_02571 or BOGFCJGL_04433.
- S-methyl-5-thio-D-ribofuranose [extracellular space] <-> S-methyl-5-thio-D-ribofuranose [periplasm]. 5-Methylthio-D-ribose transport via proton diffusion (extracellular to periplasm), encoded by BOGFCJGL_02571 or BOGFCJGL_03193 or BOGFCJGL_01676 or BOGFCJGL_04433.
- propionate [extracellular space] <-> propionate [periplasm]. propionate transport via diffusion, encoded by BOGFCJGL_04433 or BOGFCJGL_02571 or BOGFCJGL_03193 or BOGFCJGL_01676.
- psicosyllysine(1+) [extracellular space] <-> psicosyllysine(1+) [periplasm]. psicoselysine transporter via diffusion (extracellular), encoded by BOGFCJGL_03193 or BOGFCJGL_01676 or BOGFCJGL_02571 or BOGFCJGL_04433.
- thymine [extracellular space] <-> thymine [periplasm]. thymine transport via diffusion (extracellular to periplasm), encoded by BOGFCJGL_04433 or BOGFCJGL_02571 or BOGFCJGL_01676 or BOGFCJGL_03193.
- L-alanyl-D-glutamate(1-) [extracellular space] <-> L-alanyl-D-glutamate(1-) [periplasm]. L-alanyl-D-glutamate transport via diffusion (extracellular to periplasm), encoded by BOGFCJGL_01676 or BOGFCJGL_02571 or BOGFCJGL_04433 or BOGFCJGL_03193.
- 3-hydroxypropionate [extracellular space] <-> 3-hydroxypropionate [periplasm]. 3-hydroxypropionate transport via diffusion (extracellular to periplasm), encoded by BOGFCJGL_02571 or BOGFCJGL_03193 or BOGFCJGL_01676 or BOGFCJGL_04433.
- minocycline zwitterion [extracellular space] <-> minocycline zwitterion [periplasm]. Minocycline transport via diffusion (extracellular to periplasm), encoded by BOGFCJGL_02571 or BOGFCJGL_04433 or BOGFCJGL_03193 or BOGFCJGL_01676.
- doxorubicin [extracellular space] <-> doxorubicin [periplasm]. Doxorubicin transport via diffusion (extracellular to periplasm), encoded by BOGFCJGL_03193 or BOGFCJGL_01676 or BOGFCJGL_02571 or BOGFCJGL_04433.
- selenate [extracellular space] <-> selenate [periplasm]. selenate transport via diffusion (extracellular to periplasm), encoded by BOGFCJGL_02571 or BOGFCJGL_03193 or BOGFCJGL_01676 or BOGFCJGL_04433.
- methanol [extracellular space] <-> methanol [periplasm]. Methanol transport via diffusion (extracellular to periplasm), encoded by BOGFCJGL_03193 or BOGFCJGL_02571 or BOGFCJGL_01676 or BOGFCJGL_04433.
- tetracycline zwitterion [extracellular space] <-> tetracycline zwitterion [periplasm]. Tetracycline transport via diffusion (extracellular to periplasm), encoded by BOGFCJGL_03193 or BOGFCJGL_04433 or BOGFCJGL_02571 or BOGFCJGL_01676.
- chloramphenicol [extracellular space] <-> chloramphenicol [periplasm]. Chloramphenicol transport via diffusion (extracellular to periplasm), encoded by BOGFCJGL_01676 or BOGFCJGL_03193 or BOGFCJGL_02571 or BOGFCJGL_04433.
- L-alanyl-L-glutamate(1-) [extracellular space] <-> L-alanyl-L-glutamate(1-) [periplasm]. L-alanyl-L-glutamate transport via diffusion (extracellular to periplasm), encoded by BOGFCJGL_02571 or BOGFCJGL_04433 or BOGFCJGL_03193 or BOGFCJGL_01676.
- selenite(2-) [extracellular space] <-> selenite(2-) [periplasm]. selenite transport via diffusion (extracellular to periplasm), encoded by BOGFCJGL_02571 or BOGFCJGL_03193 or BOGFCJGL_01676 or BOGFCJGL_04433.
- D-tartrate(2-) [extracellular space] <-> D-tartrate(2-) [periplasm]. D-tartrate transport via diffusion (extracellular to periplasm), encoded by BOGFCJGL_02571 or BOGFCJGL_01676 or BOGFCJGL_04433 or BOGFCJGL_03193.
- biotinate [extracellular space] <-> biotinate [periplasm]. Biotin transport via diffusion (extracellular to periplasm), encoded by BOGFCJGL_01676 or BOGFCJGL_02571 or BOGFCJGL_04433 or BOGFCJGL_03193.
- hydroquinone O-beta-D-glucopyranoside [extracellular space] -> hydroquinone O-beta-D-glucopyranoside [periplasm]. arbutin transport via diffusion (extracellular to periplasm), encoded by BOGFCJGL_01676 or BOGFCJGL_03193 or BOGFCJGL_02571 or BOGFCJGL_04433.
- pyridoxal [extracellular space] <-> pyridoxal [periplasm]. pyridoxal transport via diffusion (extracellular), encoded by BOGFCJGL_01676 or BOGFCJGL_03193 or BOGFCJGL_02571 or BOGFCJGL_04433.
- pyridoxine [extracellular space] <-> pyridoxine [periplasm]. pyridoxine transport via diffusion (extracellular), encoded by BOGFCJGL_01676 or BOGFCJGL_03193 or BOGFCJGL_02571 or BOGFCJGL_04433.
- D-xylonate [extracellular space] <-> D-xylonate [periplasm]. D-xylonate transport via diffusion (extracellular), encoded by BOGFCJGL_02571 or BOGFCJGL_03193 or BOGFCJGL_01676.
- pyridoxaminium(1+) [extracellular space] <-> pyridoxaminium(1+) [periplasm]. pyridoxamine transport via diffusion (extracellular), encoded by BOGFCJGL_01676 or BOGFCJGL_03193 or BOGFCJGL_02571 or BOGFCJGL_04433.
- pseudouridine [extracellular space] <-> pseudouridine [periplasm]. Pseudouridine transport via diffusion (extracellular to periplasm), encoded by BOGFCJGL_03193 or BOGFCJGL_02571 or BOGFCJGL_01676 or BOGFCJGL_04433.
- N,N'-diacetylchitobiose [extracellular space] <-> N,N'-diacetylchitobiose [periplasm]. chitobiose transport via diffusion (extracellular to periplasm), encoded by BOGFCJGL_01676 or BOGFCJGL_03193 or BOGFCJGL_02571 or BOGFCJGL_04433 or BOGFCJGL_04913.
- (S)-carnitine [extracellular space] <-> (S)-carnitine [periplasm]. D-carnitine transport via diffusion (extracellular to periplasm), encoded by BOGFCJGL_02571 or BOGFCJGL_01676 or BOGFCJGL_04433 or BOGFCJGL_03193.
- 7H-purine-2,6,8-triol [extracellular space] <-> 7H-purine-2,6,8-triol [periplasm]. uric acid transport, encoded by BOGFCJGL_01676 or BOGFCJGL_04433 or BOGFCJGL_03193 or BOGFCJGL_02571.
- fluoride [periplasm] <-> fluoride [extracellular space]. Fluoride transport via diffusion, encoded by BOGFCJGL_04433 or BOGFCJGL_03193 or BOGFCJGL_01676 or BOGFCJGL_02571.
- L-cystine [extracellular space] <-> L-cystine [periplasm]. L cystine transport via diffusion extracellular to periplasm, encoded by BOGFCJGL_03193 or BOGFCJGL_04433 or BOGFCJGL_02571 or BOGFCJGL_01676.
- Fusidic acid [extracellular space] <-> Fusidic acid [periplasm]. Fusidic acid transport via diffusion (extracellular to periplasm), encoded by BOGFCJGL_01676 or BOGFCJGL_03193 or BOGFCJGL_02571 or BOGFCJGL_04433.
- (-)-quinic acid [extracellular space] <-> (-)-quinic acid [periplasm]. Quinate transport via diffusion (extracellular to periplasm), encoded by BOGFCJGL_01676 or BOGFCJGL_02571 or BOGFCJGL_04433 or BOGFCJGL_03193.